Organism: Homo sapiens
Category: Metabolic

## Summary
A triglyceride (TG, triacylglycerol, TAG, or triacylglyceride) is an ester derived from glycerol and three fatty acids. Triglycerides are the main constituents of body fat in humans and other animals, as well as vegetable fat. They are also present in the blood to enable the bidirectional transference of adipose fat and blood glucose from the liver, and are a major component of human skin oils. (Wikipedia) De novo biosynthesis of triglycerides is also known as the phosphatidic acid pathway, and it is mainly associated with the liver and adipose tissue. All membrane-localized enzymes are coloured dark green in the image. First, dihydroxyacetone phosphate (or glycerone phosphate) from glycolysis is used by the cytosolic enzyme glycerol-3-phosphate dehydrogenase [NAD(+)] to synthesize sn-glycerol 3-phosphate. Second, the mitochondrial outer membrane enzyme glycerol-3-phosphate acyltransferase esterifies an acyl-group to the sn-1 position of sn-glycerol 3-phosphate to form 1-acyl-sn-glycerol 3-phosphate (lysophosphatidic acid or LPA). The next three steps are localized to the endoplasmic reticulum membrane. The enzyme 1-acyl-sn-glycerol-3-phosphate acyltransferase converts LPA into phosphatidic acid (1,2-diacyl-sn-glycerol 3-phosphate) by esterifying an acyl-group to the sn-2 position of the glycerol backbone. Next, magnesium-dependent phosphatidate phosphatase catalyzes the conversion of phosphatidic acid into diacylglycerol. Last, the enzyme diacylglycerol O-acyltransferase synthesizes triacylglycerol from diacylglycerol and a fatty acyl-CoA.

## Steps
1. NADH + Dihydroxyacetone phosphate + Hydrogen Ion => NAD + Glycerol 3-phosphate; enzyme: Glycerol-3-phosphate dehydrogenase [NAD(+)], cytoplasmic (GPD1)
2. Octanoyl-CoA + Glycerol 3-phosphate => Coenzyme A + LPA(8:0/0:0); enzyme: Glycerol-3-phosphate acyltransferase 1, mitochondrial (GPAM)
3. LPA(8:0/0:0) + Anteisopentacosanoyl-CoA => Coenzyme A + PA(8:0/a-25:0); enzyme: 1-acyl-sn-glycerol-3-phosphate acyltransferase alpha (AGPAT1)
4. PA(8:0/a-25:0) + Water => DG(8:0/a-25:0/0:0) + Phosphate; enzyme: Phosphatidate phosphatase LPIN1 (LPIN1)
5. Heneicosanoyl-CoA + DG(8:0/a-25:0/0:0) => Coenzyme A + TG(8:0/a-25:0/21:0); enzyme: Diacylglycerol O-acyltransferase 1 (DGAT1)

## Linked pathways
Glycolysis via Dihydroxyacetone phosphate

## Proteins
Glycerol-3-phosphate acyltransferase 1, mitochondrial (GPAM, Q9HCL2); Glycerol-3-phosphate dehydrogenase [NAD(+)], cytoplasmic (GPD1, P21695); 1-acyl-sn-glycerol-3-phosphate acyltransferase alpha (AGPAT1, Q99943); Diacylglycerol O-acyltransferase 1 (DGAT1, O75907); Phosphatidate phosphatase LPIN1 (LPIN1, Q14693)

## Metabolites
Anteisopentacosanoyl-CoA; Coenzyme A; DG(8:0/a-25:0/0:0); Dihydroxyacetone phosphate; Glycerol 3-phosphate; Heneicosanoyl-CoA; Hydrogen Ion; LPA(8:0/0:0); NAD; NADH; Octanoyl-CoA; PA(8:0/a-25:0); Phosphate; TG(8:0/a-25:0/21:0); Water

## References
PMID 18238778, PMID 21873652, PMID 16214399, PMID 8944226, PMID 24549054, PMID 7772607, PMID 14702039, PMID 17974005

Pathway: De Novo Triacylglycerol Biosynthesis TG(8:0/a-25:0/21:0) (SMP0037498, PW038401)